One subsystem of Achromobacter xylosoxidans GCA_001276315.1 (cristalzucsd/Achromobacter_xylosoxidans), a genome-scale metabolic model of Achromobacter xylosoxidans: 11 reactions and 23 genes.
The model file names no subsystems; reactions are grouped by the subsystem or pathway that their identifiers have in BiGG, VMH, KEGG or MetaCyc, so a group may be only a fragment of its pathway.

reaction | equation | compartment | EC | gene rule | PMID
Fumarate reductase | Fumarate + 2-Demethylmenaquinol 8 → 2-Demethylmenaquinone 8 + Succinate | cytoplasm | 1.3.99.1 | G_KOQ59060__46__1 [KOQ59060.1] or G_KOQ53343__46__1 [KOQ53343.1] or G_KOQ53343__46__1 [KOQ53343.1] | -
Succinyl-CoA synthetase (ADP-forming) | ATP + Succinate + CoA ⇌ ADP + Phosphate + Succinyl-CoA | cytoplasm | 6.2.1.5 | G_KOQ55922__46__1 [KOQ55922.1] and G_KOQ55923__46__1 [KOQ55923.1] | -
Fumarase | Fumarate + H2O ⇌ L-Malate | cytoplasm | 4.2.1.2 | G_KOQ56663__46__1 [KOQ56663.1] or G_KOQ56663__46__1 [KOQ56663.1] or G_KOQ56663__46__1 [KOQ56663.1] | -
Malate dehydrogenase | NAD+ + L-Malate ⇌ H+ + Oxaloacetate + NADH | cytoplasm | 1.1.1.37, 1.1.1.299 | G_KOQ57815__46__1 [KOQ57815.1] or G_KOQ56865__46__1 [KOQ56865.1] or G_KOQ54644__46__1 [KOQ54644.1] or G_KOQ54669__46__1 [KOQ54669.1] | -
Citrate synthase | Acetyl-CoA + H2O + Oxaloacetate → H+ + Citrate + CoA | cytoplasm | 2.3.3.16, 2.3.3.1, 2.3.3.3 | G_KOQ56871__46__1 [KOQ56871.1] | -
Aconitase (half-reaction A, Citrate hydro-lyase) | Citrate ⇌ H2O + Cis-Aconitate | cytoplasm | 4.2.1.3 | G_KOQ61242__46__1 [KOQ61242.1] or G_KOQ55891__46__1 [KOQ55891.1] or G_KOQ58474__46__1 [KOQ58474.1] | -
Aconitase (half-reaction B, Isocitrate hydro-lyase) | H2O + Cis-Aconitate ⇌ Isocitrate | cytoplasm | 4.2.1.3 | G_KOQ61242__46__1 [KOQ61242.1] or G_KOQ55891__46__1 [KOQ55891.1] or G_KOQ58474__46__1 [KOQ58474.1] | -
Isocitrate dehydrogenase (NADP) | NADP+ + Isocitrate ⇌ 2-Oxoglutarate + NADPH + CO2 | cytoplasm | 1.1.1.42 | G_KOQ54964__46__1 [KOQ54964.1] or G_KOQ60593__46__1 [KOQ60593.1] | -
2-Oxogluterate dehydrogenase | 2-Oxoglutarate + NAD+ + CoA → NADH + CO2 + Succinyl-CoA | cytoplasm | 1.2.1.52, 2.3.1.61, 1.8.1.4, 1.2.4.2 | G_KOQ56881__46__1 [KOQ56881.1] or G_KOQ56882__46__1 [KOQ56882.1] or (G_KOQ56883__46__1 [KOQ56883.1] and G_KOQ58534__46__1 [KOQ58534.1] and G_KOQ58355__46__1 [KOQ58355.1] and G_KOQ55717__46__1 [KOQ55717.1] and G_KOQ57277__46__1 [KOQ57277.1]) | -
Malate oxidase | O2 + L-Malate → Hydrogen peroxide + Oxaloacetate | cytoplasm | 1.1.5.4 | G_KOQ52768__46__1 [KOQ52768.1] | -
Malate dehydrogenase (ubiquinone 8 as acceptor) | L-Malate + Ubiquinone-8 → Ubiquinol-8 + Oxaloacetate | cytoplasm | - | G_KOQ52768__46__1 [KOQ52768.1] | -

Genes: G_KOQ56871__46__1, G_KOQ54964__46__1, G_KOQ60593__46__1, G_KOQ59060__46__1, G_KOQ53343__46__1, G_KOQ57815__46__1, G_KOQ56865__46__1, G_KOQ54644__46__1, G_KOQ54669__46__1, G_KOQ56663__46__1, G_KOQ56881__46__1, G_KOQ56882__46__1, G_KOQ56883__46__1, G_KOQ58534__46__1, G_KOQ58355__46__1, G_KOQ55717__46__1, G_KOQ57277__46__1, G_KOQ55922__46__1, G_KOQ55923__46__1, G_KOQ61242__46__1, G_KOQ55891__46__1, G_KOQ58474__46__1, G_KOQ52768__46__1

Subsystem: Citric Acid Cycle